Nucleotide sugar metabolism in Klebsiella pneumoniae subsp pneumoniae KPNIH1
Subsystem of AGORA2 Klebsiella pneumoniae subsp pneumoniae KPNIH1, a genome-scale metabolic model of Klebsiella pneumoniae subsp pneumoniae KPNIH1, version 2.01. It holds 6 reactions and 17 genes.
Reactions are grouped by the subsystem they have in other AGORA2 strains.

reaction | equation | compartment | EC | gene rule | PMID
GTP:alpha-D-glucose-1-phosphate guanylyltransferase | D-Glucose 1-phosphate + GTP + proton → GDP-glucose + Diphosphate | cytoplasm | - | WP_002898180.1 or KPNIH1_RS09480 | -
CDP-3,6-dideoxy-D-glucose 2-epimerase | CDP-3,6-dideoxy-D-glucose ⇌ CDP-3,6-dideoxy-D-mannose | cytoplasm | - | WP_002883297.1 or KPNIH1_RS00720 | -
ADP:glucose-1-phosphate adenylyltransferase | ADP + D-Glucose 1-phosphate + proton ⇌ ADP alpha-D-glucoside(2-) + hydrogenphosphate | cytoplasm | - | WP_002915159.1 | -
Glucose-1-Phosphate Thymidylyltransferase | dTTP + D-Glucose 1-phosphate + proton → dTDP-glucose(2-) + Diphosphate | cytoplasm | 2.7.7.24 | KPNIH1_RS17980 or WP_004152486.1 or WP_002883307.1 or KPNIH1_RS00735 | -
DTDPglucose 4, 6-Dehydratase | dTDP-glucose(2-) → dTDP-4-dehydro-6-deoxy-alpha-D-glucose(2-) + Water | cytoplasm | 4.2.1.46 | WP_004152487.1 or KPNIH1_RS17935 or KPNIH1_RS00730 or KPNIH1_RS17960 or KPNIH1_RS17985 or WP_002883303.1 | -
ATP:D-ribose-5-phosphate 1-phosphotransferase | ATP + alpha-D-Ribose 5-phosphate ⇌ ADP + proton + D-Ribose 1,5-bisphosphate | cytoplasm | - | WP_002910100.1 or KPNIH1_RS16250 | -